One subsystem of AGORA2 Enterobacter cloacae subsp cloacae ENHKU01, a genome-scale metabolic model of Enterobacter cloacae subsp cloacae ENHKU01, version 2.01: 17 reactions and 27 genes.

1. 2-oxodipate:lipoamide 2-oxidoreductase(decarboxylating and acceptor-succinylating)
   2-oxoadipate(2-) + CoA + NAD+ -> CO2 + glutaryl-CoA(5-) + NADH  (cytosol)
   Genes: WP_014883879.1

2. Lysine biosynthesis AAA pathway 2/AcetylCoA to Lysine
   N2-Acetyl-L-aminoadipyl-delta-phosphate + NADPH -> N2-Acetyl-L-aminoadipate semialdehyde + NADP+ + phosphate  (cytosol)
   Genes: WP_014883668.1 or ECENHK_RS21085 or ECENHK_RS10345 or WP_014885559.1 or WP_014884670.1

3. N2-(D-1-carboxylethyl)-L-lysine:NADP+ oxidoreductase (L-lysine-forming)
   H2O + Lysopine + NADP+ <-> H+ + L-lysine + NADPH + Pyruvate  (cytosol)
   Genes: ECENHK_RS05025 or WP_014882733.1

4. L-Lysine:NAD+ 6-oxidoreductase (deaminating)
   H2O + L-lysine + NAD+ <-> L-allysine + H+ + NADH + Ammonium  (cytosol)
   Genes: ECENHK_RS18630

5. Lysine 2,3-aminomutase (EC 5.4.3.2)
   L-lysine <-> (3S)-3,6-Diaminohexanoate  (cytosol)
   Genes: ECENHK_RS02025

6. lysine decarboxylase, EC 4.1.1.18
   H+ + L-lysine -> 1,5-Diaminopentane + CO2  (cytosol)
   Genes: WP_014885182.1 or ECENHK_RS04495

7. Lysine racemase
   L-lysine <-> D-lysine  (cytosol)
   Genes: ECENHK_RS15885 or ECENHK_RS21415

8. 4-hydroxy-tetrahydrodipicolinate synthase
   L-Aspartate 4-semialdehyde + Pyruvate <-> 4-hydroxy-tetrahydrodipicolinate + H2O + H+  (cytosol)
   Genes: 1211025.3.3228.peg or 1211025.3.3820.peg

9. 4-hydroxy-tetrahydrodipicolinate reductase
   4-hydroxy-tetrahydrodipicolinate + H+ + NADH <-> H2O + NAD+ + 2,3,4,5-Tetrahydrodipicolinate  (cytosol)
   Genes: 1211025.3.719.peg

10. tetrahydrodipicolinate succinylase, EC 2.3.1.117
   H2O + Succinyl-CoA + 2,3,4,5-Tetrahydrodipicolinate -> CoA + N-Succinyl-2-L-amino-6-oxoheptanedioate  (cytosol)
   Genes: 1211025.3.865.peg

11. succinyldiaminopimelate transaminase, EC 2.6.1.17
   2-Oxoglutarate + N-Succinyl-LL-2,6-diaminoheptanedioate <-> L-glutamate + N-Succinyl-2-L-amino-6-oxoheptanedioate  (cytosol)
   Genes: 1211025.3.4093_8.peg

12. N-acetyl-L,L-diaminopimelate deacetylase, EC 3.5.1.47
   H2O + N6-Acetyl-LL-2,6-diaminoheptanedioate <-> LL-2,6-Diaminoheptanedioate + Acetate  (cytosol)
   Genes: 1211025.3.4247_17.peg

13. diaminopimelate epimerase, EC 5.1.1.7
   LL-2,6-Diaminoheptanedioate <-> meso-2,6-Diaminoheptanedioate  (cytosol)
   Genes: WP_014885649.1 or ECENHK_RS21610

14. diaminopimelate decarboxylase, EC 4.1.1.20
   meso-2,6-Diaminoheptanedioate + H+ -> CO2 + L-lysine  (cytosol)
   Genes: 1211025.3.3003_21.peg or 1211025.3.4237_22.peg or 1211025.3.964_21.peg

15. HMR 6975, EC 2.1.1.43
   S-Adenosyl-L-methionine + Peptidyl-L-lysine -> Protein N6-Methyl-L-Lysine + S-Adenosyl-L-homocysteine  (cytosol)
   Genes: ECENHK_RS15425

16. S-Adenosyl-L-Methionine:Cytochrome-C-L-Lysine N6-Methyltransferase, EC 2.1.1.43
   Protein N6-Methyl-L-Lysine + S-Adenosyl-L-methionine -> Protein N6,N6-dimethyl-L-lysine + S-Adenosyl-L-homocysteine  (cytosol)
   Genes: ECENHK_RS15425

17. succinyl-diaminopimelate desuccinylase, EC 3.5.1.18
   H2O + N-Succinyl-LL-2,6-diaminoheptanedioate -> LL-2,6-Diaminoheptanedioate + Succinate  (cytosol)
   Genes: 1211025.3.3221.peg

Genes: WP_014883879.1, 1211025.3.719.peg, 1211025.3.3228.peg, 1211025.3.3820.peg, WP_014883668.1, ECENHK_RS21085, ECENHK_RS10345, WP_014885559.1, WP_014884670.1, ECENHK_RS05025, WP_014882733.1, 1211025.3.4247_17.peg, 1211025.3.3003_21.peg, 1211025.3.4237_22.peg, 1211025.3.964_21.peg, WP_014885649.1, ECENHK_RS21610, ECENHK_RS15425, ECENHK_RS18630, ECENHK_RS02025, WP_014885182.1, ECENHK_RS04495, ECENHK_RS15885, ECENHK_RS21415, 1211025.3.3221.peg, 1211025.3.4093_8.peg, 1211025.3.865.peg

Subsystem: Lysine metabolism